Monobactam biosynthesis - Staphylococcus aureus subsp. aureus 55/2053
KEGG pathway saua00261
Organism: Staphylococcus aureus subsp. aureus 55/2053 (Prokaryotes > Bacteria > Bacilli > Staphylococcus)
Derived from the reference map by orthology, which does not show that the pathway is active here.
Class: Metabolism > Biosynthesis of other secondary metabolites

Monobactams are beta-lactam antibiotics containing a monocyclic beta-lactam nucleus, which is structurally different from penicillin and cephalosporin core structures with another fused ring. This diagram shows biosynthesis of nocardicin A, a naturally occurring monobactam, via the pentapeptide formed by condensation of L-4-hydroxyphenylglycine (L-pHPG), L-arginine and L-serine. Other naturally occurring monobactams are also shown but the biosynthetic pathway is not yet fully characterized. Sulfazecin and other 3-aminomonobactamic acid derivatives are derived from serine or threonine, and tabtoxinine-beta-lactam is a phytotoxin. Aztreonam, a synthetic monobactam originally isolated as SQ 26,180 from Chromobacterium violaceum, is the first clinically used monobactam.

## Reactions
- L-Aspartate => 4-Phospho-L-aspartate. ATP + L-Aspartate <=> ADP + 4-Phospho-L-aspartate (R00480, EC 2.7.2.4). Catalysed by aspartate kinase: SAAG_02001, SAAG_02701.
- Pyruvate + L-Aspartate 4-semialdehyde => (2S,4S)-4-Hydroxy-2,3,4,5-tetrahydrodipicolinate. L-Aspartate 4-semialdehyde + Pyruvate <=> (2S,4S)-4-Hydroxy-2,3,4,5-tetrahydrodipicolinate + H2O (R10147, EC 4.3.3.7). Catalysed by 4-hydroxy-tetrahydrodipicolinate synthase: SAAG_02003.
- (2S,4S)-4-Hydroxy-2,3,4,5-tetrahydrodipicolinate => 2,3,4,5-Tetrahydrodipicolinate. 2,3,4,5-Tetrahydrodipicolinate + NAD+ + H2O <=> (2S,4S)-4-Hydroxy-2,3,4,5-tetrahydrodipicolinate + NADH + H+ (R04198, EC 1.17.1.8). Catalysed by 4-hydroxy-tetrahydrodipicolinate reductase: SAAG_02004.
- (2S,4S)-4-Hydroxy-2,3,4,5-tetrahydrodipicolinate => 2,3,4,5-Tetrahydrodipicolinate. 2,3,4,5-Tetrahydrodipicolinate + NADP+ + H2O <=> (2S,4S)-4-Hydroxy-2,3,4,5-tetrahydrodipicolinate + NADPH + H+ (R04199, EC 1.17.1.8). Catalysed by 4-hydroxy-tetrahydrodipicolinate reductase: SAAG_02004.

## Other genes on the map
- SAAG_02002: aspartate-semialdehyde dehydrogenase [K00133; EC 1.2.1.11]

## Compounds on the reference map, across all species
S-Adenosyl-L-methionine; Pyruvate; L-Aspartate; Sulfate; L-Arginine; L-Serine; L-Tyrosine; L-Threonine; Adenylyl sulfate; L-Aspartate 4-semialdehyde; Isonocardicin A; 3-(4-Hydroxyphenyl)pyruvate; Nocardicin E; Nocardicin A; 4-Phospho-L-aspartate; (S)-4-Hydroxymandelate; 4-Hydroxyphenylglyoxylate; 2,3,4,5-Tetrahydrodipicolinate; N-Acetyl-L-2-amino-6-oxopimelate; L-4-Hydroxyphenylglycine; SQ 26180; Nocardicin C; Isonocardicin C; Nocardicin G; (2S,4S)-4-Hydroxy-2,3,4,5-tetrahydrodipicolinate; C20911; C20912; C20913; C20914; C20915; C20916; Tabtoxin; Tabtoxinine-beta-lactam; Isotabtoxin; Tabtoxinine-delta-lactam; N1-Acetyl-tabtoxinine-beta-lactam; Sulfazecin; MM 42842; 3alpha-Hydroxy-3-aminoacylmonobactamic acid

## Related pathways
- Alanine, aspartate and glutamate metabolism; Glycine, serine and threonine metabolism; Lysine biosynthesis; Phenylalanine, tyrosine and tryptophan biosynthesis
